One subsystem of BiGGr 562_28411, a genome-scale metabolic model of Escherichia coli (genome 562.28411): 24 reactions and 24 genes.
The model file names no subsystems; reactions are grouped by the subsystem or pathway that their identifiers have in BiGG, VMH, KEGG or MetaCyc, so a group may be only a fragment of its pathway.

reaction | equation | compartment | EC | gene rule | PMID
3-deoxy-D-arabino-heptulosonate 7-phosphate synthetase | D-erythrose 4-phosphate(2-) + water + phosphonatoenolpyruvate => 7-phospho-2-dehydro-3-deoxy-D-arabino-heptonate + hydrogenphosphate | cytosol | 2.5.1.54 | EKDJFMME_02610 or EKDJFMME_00753 or EKDJFMME_01710 | -
3-dehydroquinate synthase | 7-phospho-2-dehydro-3-deoxy-D-arabino-heptonate => 3-dehydroquinate + hydrogenphosphate | cytosol | 4.2.3.4 | EKDJFMME_03384 | -
3-dehydroquinate dehydratase, irreversible | 3-dehydroquinate => 3-dehydroshikimate + water | cytosol | 4.2.1.10 | EKDJFMME_01698 | -
shikimate dehydrogenase | 3-dehydroshikimate + hydron + NADPH(4-) <=> NADP(3-) + shikimate | cytosol | 1.1.1.25, 1.1.1.282 | EKDJFMME_03276 or EKDJFMME_01697 | -
Quinate dehydrogenase (NADP) | NADP(3-) + (-)-quinic acid => 3-dehydroquinate + 2 hydron + NADPH(4-) | cytosol | - | EKDJFMME_01697 | -
indole-3-glycerol-phosphate synthase | 1-(2-carboxylatophenylamino)-1-deoxy-D-ribulose 5-phosphate(3-) + hydron => (1S,2R)-1-C-(indol-3-yl)glycerol 3-phosphate(2-) + carbon dioxide + water | cytosol | 4.1.1.48 | EKDJFMME_01262 | -
tryptophan synthase (indoleglycerol phosphate) | (1S,2R)-1-C-(indol-3-yl)glycerol 3-phosphate(2-) => glyceraldehyde 3-phosphate(2-) + 3H-indole | cytosol | 4.1.2.8, 4.2.1.20 | EKDJFMME_01260 and EKDJFMME_01261 | -
Tryptophanase (L-tryptophan) | water + L-tryptophan zwitterion <=> 3H-indole + ammonium + pyruvate | cytosol | 4.1.99.1 | EKDJFMME_03711 | -
tryptophan synthase (indole) | 3H-indole + L-serine => water + L-tryptophan zwitterion | cytosol | 4.2.1.122, 4.2.1.20 | EKDJFMME_01260 and EKDJFMME_01261 | -
tryptophan synthase (indoleglycerol phosphate) | (1S,2R)-1-C-(indol-3-yl)glycerol 3-phosphate(2-) + L-serine => glyceraldehyde 3-phosphate(2-) + water + L-tryptophan zwitterion | cytosol | 4.2.1.20 | EKDJFMME_01260 and EKDJFMME_01261 | -
prephenate dehydratase | hydron + prephenate(2-) => carbon dioxide + water + keto-phenylpyruvate | cytosol | 4.2.1.51, 4.2.1.91 | EKDJFMME_02608 | -
phenylalanine transaminase | 2-oxoglutarate(2-) + L-phenylalanine zwitterion <=> L-glutamate(1-) + keto-phenylpyruvate | cytosol | 2.6.1.1, 2.6.1.5, 2.6.1.57 | EKDJFMME_04060 or EKDJFMME_00927 or EKDJFMME_03772 | -
tyrosine transaminase | 2-oxoglutarate(2-) + L-tyrosine <=> 3-(4-hydroxyphenyl)pyruvate + L-glutamate(1-) | cytosol | 2.6.1.1, 2.6.1.5, 2.6.1.57 | EKDJFMME_04060 or EKDJFMME_00927 or EKDJFMME_03772 | -
shikimate kinase | ATP(4-) + shikimate => ADP(3-) + hydron + 3-phosphonatoshikimate(3-) | cytosol | 2.7.1.71 | EKDJFMME_03385 or EKDJFMME_00388 | -
3-phosphoshikimate 1-carboxyvinyltransferase | phosphonatoenolpyruvate + 3-phosphonatoshikimate(3-) <=> 5-O-(1-carboxylatovinyl)-3-phosphonatoshikimate + hydrogenphosphate | cytosol | 2.5.1.19 | EKDJFMME_00907 | -
chorismate synthase | 5-O-(1-carboxylatovinyl)-3-phosphonatoshikimate => chorismate(2-) + hydrogenphosphate | cytosol | 4.2.3.5 | EKDJFMME_02336 | -
anthranilate synthase | chorismate(2-) + L-glutamine => anthranilate + L-glutamate(1-) + hydron + pyruvate | cytosol | 4.1.3.27 | EKDJFMME_01263 and EKDJFMME_01264 | -
anthranilate phosphoribosyltransferase | anthranilate + 5-O-phosphonato-alpha-D-ribofuranosyl diphosphate(5-) => diphosphate(3-) + N-(5-phosphonato-beta-D-ribosyl)anthranilate | cytosol | 2.4.2.18 | EKDJFMME_01263 | -
phosphoribosylanthranilate isomerase (irreversible) | N-(5-phosphonato-beta-D-ribosyl)anthranilate => 1-(2-carboxylatophenylamino)-1-deoxy-D-ribulose 5-phosphate(3-) | cytosol | 5.3.1.24 | EKDJFMME_01262 | -
acetyl-CoA:anthranilate acetyltransferase | acetyl-CoA(4-) + anthranilate => N-acetylanthranilate + coenzyme A(4-) | cytosol | - | EKDJFMME_01465 | -
chorismate mutase | chorismate(2-) => prephenate(2-) | cytosol | 5.4.99.5 | EKDJFMME_02608 or EKDJFMME_02609 | -
prephenate dehydrogenase | NAD(1-) + prephenate(2-) => 3-(4-hydroxyphenyl)pyruvate + carbon dioxide + NADH(2-) | cytosol | 1.3.1.12 | EKDJFMME_02609 | -
phospho-L-tyrosine phosphatase (periplasmic) | water + O(4)-phosphonatotyrosine(2-) => hydrogenphosphate + L-tyrosine | periplasm | - | EKDJFMME_04062 | -
Quinate dehydrogenase | NAD(1-) + (-)-quinic acid => 3-dehydroquinate + 2 hydron + NADH(2-) | cytosol | 1.1.1.24, 1.1.1.282 | EKDJFMME_01697 | -

Subsystem: Tyrosine, Tryptophan, and Phenylalanine Metabolism